Purine metabolism - Corynebacterium pseudotuberculosis C231
KEGG pathway cpq00230
Organism: Corynebacterium pseudotuberculosis C231 (Prokaryotes > Bacteria > Actinomycetota > Corynebacterium)
Projected from a reference pathway through KEGG orthologs, so not all of it need apply to this organism.
Class: Metabolism > Nucleotide metabolism

De novo purine biosynthesis, PRPP + glutamine => IMP (module M00048, complete in this genome)
1) 5-Phospho-alpha-D-ribose 1-diphosphate + L-Glutamine => 5-Phosphoribosylamine. 5-Phosphoribosylamine + Diphosphate + L-Glutamate <=> L-Glutamine + 5-Phospho-alpha-D-ribose 1-diphosphate + H2O (R01072, EC 2.4.2.14). Catalysed by amidophosphoribosyltransferase: CPC231_08725.
2) 5-Phosphoribosylamine => 5'-Phosphoribosylglycinamide. ATP + 5-Phosphoribosylamine + Glycine <=> ADP + Orthophosphate + 5'-Phosphoribosylglycinamide (R04144, EC 6.3.4.13). Catalysed by phosphoribosylamine---glycine ligase: purD (CPC231_08800).
3) 5'-Phosphoribosylglycinamide => 5'-Phosphoribosyl-N-formylglycinamide. 10-Formyltetrahydrofolate + 5'-Phosphoribosylglycinamide <=> Tetrahydrofolate + 5'-Phosphoribosyl-N-formylglycinamide (R04325, EC 2.1.2.2). Catalysed by phosphoribosylglycinamide formyltransferase 1: CPC231_03245. Alternatively: Formate + ATP + 5'-Phosphoribosylglycinamide <=> ADP + Orthophosphate + 5'-Phosphoribosyl-N-formylglycinamide (R06974, EC 6.3.1.21). Catalysed by phosphoribosylglycinamide formyltransferase 2: CPC231_09295.
4) 5'-Phosphoribosyl-N-formylglycinamide => 2-(Formamido)-N1-(5'-phosphoribosyl)acetamidine. ATP + 5'-Phosphoribosyl-N-formylglycinamide + L-Glutamine + H2O <=> ADP + Orthophosphate + 2-(Formamido)-N1-(5'-phosphoribosyl)acetamidine + L-Glutamate (R04463, EC 6.3.5.3). Catalysed by phosphoribosylformylglycinamidine synthase subunit PurS: purS (CPC231_08760); phosphoribosylformylglycinamidine synthase subunit PurQ / glutaminase: purQ (CPC231_08755); phosphoribosylformylglycinamidine synthase subunit PurL: purL (CPC231_08750).
5) 2-(Formamido)-N1-(5'-phosphoribosyl)acetamidine => Aminoimidazole ribotide. ATP + 2-(Formamido)-N1-(5'-phosphoribosyl)acetamidine <=> ADP + Orthophosphate + Aminoimidazole ribotide (R04208, EC 6.3.3.1). Catalysed by phosphoribosylformylglycinamidine cyclo-ligase: CPC231_08720.
6) Aminoimidazole ribotide => 5-Carboxyamino-1-(5-phospho-D-ribosyl)imidazole. ATP + Aminoimidazole ribotide + HCO3- <=> ADP + Orthophosphate + 5-Carboxyamino-1-(5-phospho-D-ribosyl)imidazole (R07404, EC 6.3.4.18). Catalysed by 5-(carboxyamino)imidazole ribonucleotide synthase: CPC231_02485.
7) 5-Carboxyamino-1-(5-phospho-D-ribosyl)imidazole <=> 1-(5-Phospho-D-ribosyl)-5-amino-4-imidazolecarboxylate (R07405, EC 5.4.99.18). Catalysed by 5-(carboxyamino)imidazole ribonucleotide mutase: purE (CPC231_02490).
8) 1-(5-Phospho-D-ribosyl)-5-amino-4-imidazolecarboxylate <=> 1-(5'-Phosphoribosyl)-5-amino-4-(N-succinocarboxamide)-imidazole. ATP + 1-(5-Phospho-D-ribosyl)-5-amino-4-imidazolecarboxylate + L-Aspartate <=> ADP + Orthophosphate + 1-(5'-Phosphoribosyl)-5-amino-4-(N-succinocarboxamide)-imidazole (R04591, EC 6.3.2.6). Catalysed by phosphoribosylaminoimidazole-succinocarboxamide synthase: CPC231_08780.
9) 1-(5'-Phosphoribosyl)-5-amino-4-(N-succinocarboxamide)-imidazole <=> 1-(5'-Phosphoribosyl)-5-amino-4-imidazolecarboxamide. 1-(5'-Phosphoribosyl)-5-amino-4-(N-succinocarboxamide)-imidazole <=> Fumarate + 1-(5'-Phosphoribosyl)-5-amino-4-imidazolecarboxamide (R04559, EC 4.3.2.2). Catalysed by adenylosuccinate lyase: CPC231_08785.
10) 1-(5'-Phosphoribosyl)-5-amino-4-imidazolecarboxamide => 1-(5'-Phosphoribosyl)-5-formamido-4-imidazolecarboxamide. 10-Formyltetrahydrofolate + 1-(5'-Phosphoribosyl)-5-amino-4-imidazolecarboxamide <=> Tetrahydrofolate + 1-(5'-Phosphoribosyl)-5-formamido-4-imidazolecarboxamide (R04560, EC 2.1.2.3). Catalysed by phosphoribosylaminoimidazolecarboxamide formyltransferase / IMP cyclohydrolase: purH (CPC231_03250).
11) 1-(5'-Phosphoribosyl)-5-formamido-4-imidazolecarboxamide <=> IMP. IMP + H2O <=> 1-(5'-Phosphoribosyl)-5-formamido-4-imidazolecarboxamide (R01127, EC 3.5.4.10). Catalysed by phosphoribosylaminoimidazolecarboxamide formyltransferase / IMP cyclohydrolase: purH.

Guanine ribonucleotide biosynthesis, IMP => GDP,GTP (module M00050, complete in this genome)
1) IMP => Xanthosine 5'-phosphate. IMP + NAD+ + H2O <=> Xanthosine 5'-phosphate + NADH + H+ (R01130, EC 1.1.1.205). Catalysed by IMP dehydrogenase: guaB (CPC231_02155), CPC231_02160.
2) Xanthosine 5'-phosphate => GMP. ATP + Xanthosine 5'-phosphate + Ammonia <=> AMP + Diphosphate + GMP (R01230, EC 6.3.5.2). Catalysed by GMP synthase (glutamine-hydrolysing): guaA (CPC231_02170), CPC231_05450. Alternatively: ATP + Xanthosine 5'-phosphate + L-Glutamine + H2O <=> AMP + Diphosphate + GMP + L-Glutamate (R01231, EC 6.3.5.2). Catalysed by GMP synthase (glutamine-hydrolysing): guaA, CPC231_05450.
3) GMP <=> GDP. ATP + GMP <=> ADP + GDP (R00332, EC 2.7.4.8). Catalysed by guanylate kinase: CPC231_05680.
4) GDP <=> GTP. ATP + GDP <=> ADP + GTP (R00330, EC 2.7.4.6). Catalysed by nucleoside-diphosphate kinase: CPC231_08005.

Adenine ribonucleotide biosynthesis, IMP => ADP,ATP (module M00049, complete in this genome)
1) IMP => N6-(1,2-Dicarboxyethyl)-AMP. GTP + IMP + L-Aspartate <=> GDP + Orthophosphate + N6-(1,2-Dicarboxyethyl)-AMP (R01135, EC 6.3.4.4). Catalysed by adenylosuccinate synthase: CPC231_09355.
2) N6-(1,2-Dicarboxyethyl)-AMP => AMP. N6-(1,2-Dicarboxyethyl)-AMP <=> Fumarate + AMP (R01083, EC 4.3.2.2). Catalysed by adenylosuccinate lyase: CPC231_08785.
3) AMP <=> ADP. ATP + AMP <=> 2 ADP (R00127, EC 2.7.4.3). Catalysed by adenylate kinase: CPC231_01960.
4) ADP <=> ATP. ATP + NDP <=> ADP + Nucleoside triphosphate (R00331, EC 2.7.4.6). Catalysed by nucleoside-diphosphate kinase: CPC231_08005.

Deoxyribonucleotide biosynthesis, ADP/GDP/CDP/UDP => dATP/dGTP/dCTP/dUTP (module M00053, complete in this genome)
1) ADP => dADP. dADP + Thioredoxin disulfide + H2O <=> Thioredoxin + ADP (R02017, EC 1.17.4.1). Catalysed by ribonucleoside-diphosphate reductase alpha chain: nrdE (CPC231_08430); ribonucleoside-diphosphate reductase beta chain: nrdF (CPC231_08740), nrdF (CPC231_08420).
2) dADP <=> dATP. ATP + dADP <=> ADP + dATP (R01137, EC 2.7.4.6). Catalysed by nucleoside-diphosphate kinase: CPC231_08005.
3) New starting compound: GDP => dGDP. dGDP + Thioredoxin disulfide + H2O <=> GDP + Thioredoxin (R02019, EC 1.17.4.1). Catalysed by ribonucleoside-diphosphate reductase alpha chain: nrdE; ribonucleoside-diphosphate reductase beta chain: nrdF.
4) dGDP <=> dGTP. ATP + dGDP <=> ADP + dGTP (R01857, EC 2.7.4.6). Catalysed by nucleoside-diphosphate kinase: CPC231_08005.
5) New starting compound: CDP => dCDP. dCDP + Thioredoxin disulfide + H2O <=> Thioredoxin + CDP (R02024, EC 1.17.4.1). Catalysed by ribonucleoside-diphosphate reductase alpha chain: nrdE; ribonucleoside-diphosphate reductase beta chain: nrdF.
6) dCDP => dCTP. ATP + dCDP <=> ADP + dCTP (R02326, EC 2.7.4.6). Catalysed by nucleoside-diphosphate kinase: CPC231_08005.
7) New starting compound: UDP => dUDP. dUDP + Thioredoxin disulfide + H2O <=> Thioredoxin + UDP (R02018, EC 1.17.4.1). Catalysed by ribonucleoside-diphosphate reductase alpha chain: nrdE; ribonucleoside-diphosphate reductase beta chain: nrdF.
8) dUDP => dUTP. ATP + dUDP <=> ADP + dUTP (R02331, EC 2.7.4.6). Catalysed by nucleoside-diphosphate kinase: CPC231_08005.

Adenine ribonucleotide degradation, AMP => Urate (module M00958, partly present)
1) AMP => IMP. Reaction R00181. No gene is listed for this step.
2) IMP => Inosine. IMP + H2O <=> Inosine + Orthophosphate (R01126, EC 3.1.3.5). Catalysed by 5'-nucleotidase: CPC231_07565.
3) From the substrate of step 1: AMP => Adenosine. AMP + H2O <=> Adenosine + Orthophosphate (R00183, EC 3.1.3.5). Catalysed by 5'-nucleotidase: CPC231_07565.
4) Adenosine => Inosine. Adenosine + H2O <=> Inosine + Ammonia (R01560, EC 3.5.4.4). Catalysed by adenosine deaminase: CPC231_02360; purine-nucleoside/S-methyl-5'-thioadenosine phosphorylase / adenosine deaminase: pgeF (CPC231_07010).
5) Inosine <=> Hypoxanthine. Inosine + Orthophosphate <=> Hypoxanthine + alpha-D-Ribose 1-phosphate (R01863, EC 2.4.2.1). Catalysed by purine-nucleoside phosphorylase: deoD (CPC231_00835); purine-nucleoside/S-methyl-5'-thioadenosine phosphorylase / adenosine deaminase: pgeF.
6) Hypoxanthine => Xanthine. Reaction R01768 or R01769. No gene is listed for this step.
7) Xanthine => Urate. Reaction R02103 or R02107. No gene is listed for this step.

Guanine ribonucleotide degradation, GMP => Urate (module M00959, partly present)
1) GMP => Guanosine. GMP + H2O <=> Guanosine + Orthophosphate (R01227, EC 3.1.3.5). Catalysed by 5'-nucleotidase: CPC231_07565.
2) Guanosine <=> Guanine. Guanosine + Orthophosphate <=> Guanine + alpha-D-Ribose 1-phosphate (R02147, EC 2.4.2.1). Catalysed by purine-nucleoside phosphorylase: deoD; purine-nucleoside/S-methyl-5'-thioadenosine phosphorylase / adenosine deaminase: pgeF.
3) Guanine => Xanthine. Reaction R01676. No gene is listed for this step.
4) Xanthine => Urate. Reaction R02103 or R02107. No gene is listed for this step.

Further reactions
  D-Ribose 5-phosphate => 5-Phospho-alpha-D-ribose 1-diphosphate. ATP + D-Ribose 5-phosphate <=> AMP + 5-Phospho-alpha-D-ribose 1-diphosphate (R01049, EC 2.7.6.1). Catalysed by ribose-phosphate pyrophosphokinase: CPC231_03540.
  1-(5'-Phosphoribosyl)-5-amino-4-imidazolecarboxamide <=> 5-Amino-4-imidazolecarboxyamide. 1-(5'-Phosphoribosyl)-5-amino-4-imidazolecarboxamide + Diphosphate <=> 5-Amino-4-imidazolecarboxyamide + 5-Phospho-alpha-D-ribose 1-diphosphate (R04378, EC 2.4.2.7). Catalysed by adenine phosphoribosyltransferase: CPC231_05895.
  AMP => Adenine. AMP + H2O <=> Adenine + D-Ribose 5-phosphate (R00182, EC 3.2.2.4). Catalysed by AMP nucleosidase: amn (CPC231_00325).
  Hypoxanthine => IMP. IMP + Diphosphate <=> Hypoxanthine + 5-Phospho-alpha-D-ribose 1-diphosphate (R01132, EC 2.4.2.8). Catalysed by hypoxanthine phosphoribosyltransferase: hpt (CPC231_09080).
  Adenine <=> Deoxyadenosine. Deoxyadenosine + Orthophosphate <=> Adenine + 2-Deoxy-D-ribose 1-phosphate (R02557, EC 2.4.2.1). Catalysed by purine-nucleoside phosphorylase: deoD.
  dAMP <=> dADP. ATP + dAMP <=> ADP + dADP (R01547, EC 2.7.4.3). Catalysed by adenylate kinase: CPC231_01960.
  dAMP <=> Deoxyadenosine. dAMP + H2O <=> Deoxyadenosine + Orthophosphate (R02088, EC 3.1.3.5). Catalysed by 5'-nucleotidase: CPC231_07565.
  Deoxyadenosine => Deoxyinosine. Deoxyadenosine + H2O <=> Deoxyinosine + Ammonia (R02556, EC 3.5.4.4). Catalysed by adenosine deaminase: CPC231_02360.
  Deoxyinosine <=> Hypoxanthine. Deoxyinosine + Orthophosphate <=> Hypoxanthine + 2-Deoxy-D-ribose 1-phosphate (R02748, EC 2.4.2.1). Catalysed by purine-nucleoside phosphorylase: deoD.
  AMP <=> Adenine. AMP + Diphosphate <=> Adenine + 5-Phospho-alpha-D-ribose 1-diphosphate (R00190, EC 2.4.2.7). Catalysed by adenine phosphoribosyltransferase: CPC231_05895.
  Inosine => Hypoxanthine. Inosine + H2O <=> Hypoxanthine + D-Ribose (R01770, EC 3.2.2.2). Catalysed by inosine/uridine nucleosidase: CPC231_08985.
  Adenosine <=> Adenine. Adenosine + Orthophosphate <=> Adenine + alpha-D-Ribose 1-phosphate (R01561, EC 2.4.2.1). Catalysed by purine-nucleoside phosphorylase: deoD; purine-nucleoside/S-methyl-5'-thioadenosine phosphorylase / adenosine deaminase: pgeF.
  Xanthine => Xanthosine 5'-phosphate. Xanthosine 5'-phosphate + Diphosphate <=> Xanthine + 5-Phospho-alpha-D-ribose 1-diphosphate (R02142, EC 2.4.2.8). Catalysed by hypoxanthine phosphoribosyltransferase: hpt.
  Xanthosine 5'-phosphate => Xanthosine. Xanthosine 5'-phosphate + H2O <=> Xanthosine + Orthophosphate (R02719, EC 3.1.3.5). Catalysed by 5'-nucleotidase: CPC231_07565.
  Xanthosine <=> Xanthine. Xanthosine + Orthophosphate <=> Xanthine + alpha-D-Ribose 1-phosphate (R02297, EC 2.4.2.1). Catalysed by purine-nucleoside phosphorylase: deoD.
  Urea => HCO3- + Ammonia. Urea + 2 H2O <=> HCO3- + 2 Ammonia (R13420, EC 3.5.1.5). Catalysed by urease subunit alpha: ureC (CPC231_09690); urease subunit beta: CPC231_09695; urease subunit gamma: CPC231_09700.
  ADP => P1,P4-Bis(5'-adenosyl)tetraphosphate. ADP + ATP <=> Orthophosphate + P1,P4-Bis(5'-adenosyl)tetraphosphate (R00126, EC 2.7.7.53). Catalysed by ATP adenylyltransferase: CPC231_05980.
  ATP => 3',5'-Cyclic AMP. ATP <=> 3',5'-Cyclic AMP + Diphosphate (R00089, EC 4.6.1.1). Catalysed by adenylate cyclase: CPC231_01170.
  ATP => dATP. ATP + Formate <=> dATP + CO2 + H2O (R11634, EC 1.1.98.6). Catalysed by ribonucleoside-triphosphate reductase (formate): CPC231_01710.
  GMP => IMP. IMP + Ammonia + NADP+ <=> GMP + NADPH + H+ (R01134, EC 1.7.1.7). Catalysed by GMP reductase: CPC231_07420.
  Guanine => GMP. GMP + Diphosphate <=> Guanine + 5-Phospho-alpha-D-ribose 1-diphosphate (R01229, EC 2.4.2.8). Catalysed by hypoxanthine phosphoribosyltransferase: hpt.
  dGTP => dGMP. dGTP + H2O <=> dGMP + Diphosphate (R01855, EC 3.6.1.-). Catalysed by XTP/dITP diphosphohydrolase: rdgB (CPC231_08340).
  dGMP <=> Deoxyguanosine. dGMP + H2O <=> Deoxyguanosine + Orthophosphate (R01968, EC 3.1.3.5). Catalysed by 5'-nucleotidase: CPC231_07565.
  dGMP <=> dGDP. ATP + dGMP <=> ADP + dGDP (R02090, EC 2.7.4.8). Catalysed by guanylate kinase: CPC231_05680.
  N6-Succino-2-amino-2'-deoxyadenylate => dZMP. N6-Succino-2-amino-2'-deoxyadenylate <=> dZMP + Fumarate (R12851, EC 4.3.2.2). Catalysed by adenylosuccinate lyase: CPC231_08785.
  dZMP => dZDP. dZMP + ATP <=> dZDP + ADP (R12852, EC 2.7.4.8). Catalysed by guanylate kinase: CPC231_05680.
  dZDP => dZTP. dZDP + ATP <=> dZTP + ADP (R12853, EC 2.7.4.6). Catalysed by nucleoside-diphosphate kinase: CPC231_08005.
  Deoxyguanosine <=> Guanine. Deoxyguanosine + Orthophosphate <=> Guanine + 2-Deoxy-D-ribose 1-phosphate (R01969, EC 2.4.2.1). Catalysed by purine-nucleoside phosphorylase: deoD.
  dGTP => Deoxyguanosine. dGTP + H2O <=> Deoxyguanosine + Triphosphate (R01856, EC 3.1.5.1). Catalysed by dGTPase: CPC231_07625.
  GTP => Guanosine 3'-diphosphate 5'-triphosphate. ATP + GTP <=> AMP + Guanosine 3'-diphosphate 5'-triphosphate (R00429, EC 2.7.6.5). Catalysed by GTP diphosphokinase / guanosine-3',5'-bis(diphosphate) 3'-diphosphatase: CPC231_05890.
  Guanosine 3'-diphosphate 5'-triphosphate <=> Guanosine 3',5'-bis(diphosphate). Guanosine 3'-diphosphate 5'-triphosphate + H2O <=> Guanosine 3',5'-bis(diphosphate) + Orthophosphate (R03409, EC 3.6.1.11, 3.6.1.40). Catalysed by exopolyphosphatase / guanosine-5'-triphosphate,3'-diphosphate pyrophosphatase: CPC231_03600, CPC231_01345.
  Guanosine 3',5'-bis(diphosphate) <=> GDP. Guanosine 3',5'-bis(diphosphate) + H2O <=> GDP + Diphosphate (R00336, EC 3.1.7.2). Catalysed by GTP diphosphokinase / guanosine-3',5'-bis(diphosphate) 3'-diphosphatase: CPC231_05890.
  GTP => 3',5'-Cyclic GMP. GTP <=> 3',5'-Cyclic GMP + Diphosphate (R00434, EC 4.6.1.1). Catalysed by adenylate cyclase: CPC231_01170.
  GTP => dGTP. GTP + Formate <=> dGTP + CO2 + H2O (R11633, EC 1.1.98.6). Catalysed by ribonucleoside-triphosphate reductase (formate): CPC231_01710.
  IDP <=> ITP. ATP + IDP <=> ADP + ITP (R00722, EC 2.7.4.6). Catalysed by nucleoside-diphosphate kinase: CPC231_08005.
  ITP => IMP. ITP + H2O <=> IMP + Diphosphate (R00720, EC 3.6.1.66). Catalysed by XTP/dITP diphosphohydrolase: rdgB.
  alpha-D-Ribose 1-phosphate <=> D-Ribose 5-phosphate (R01057, EC 5.4.2.2). Catalysed by phosphoglucomutase: CPC231_08515.
  XTP => Xanthosine 5'-phosphate. XTP + H2O <=> Xanthosine 5'-phosphate + Diphosphate (R02720, EC 3.6.1.66). Catalysed by XTP/dITP diphosphohydrolase: rdgB.
  dIDP <=> dITP. ATP + dIDP <=> ADP + dITP (R03530, EC 2.7.4.6). Catalysed by nucleoside-diphosphate kinase: CPC231_08005.
  dITP => 2'-Deoxyinosine 5'-phosphate. dITP + H2O <=> 2'-Deoxyinosine 5'-phosphate + Diphosphate (R03531, EC 3.6.1.66). Catalysed by XTP/dITP diphosphohydrolase: rdgB.
  Adenylyl sulfate => P1,P4-Bis(5'-adenosyl)tetraphosphate. Adenylyl sulfate + ATP <=> Sulfate + P1,P4-Bis(5'-adenosyl)tetraphosphate (R01618, EC 2.7.7.53). Catalysed by ATP adenylyltransferase: CPC231_05980.

Modules complete in this genome
  De novo purine biosynthesis, PRPP + glutamine => IMP (M00048)
  Adenine ribonucleotide biosynthesis, IMP => ADP,ATP (M00049)
  Guanine ribonucleotide biosynthesis, IMP => GDP,GTP (M00050)
  Deoxyribonucleotide biosynthesis, ADP/GDP/CDP/UDP => dATP/dGTP/dCTP/dUTP (M00053)
  PRPP biosynthesis, ribose-5P => PRPP (M00005)
